Pathway: RNA polymerase - Candidatus Karelsulcia muelleri GWSS
KEGG pathway smg03020
Organism: Candidatus Karelsulcia muelleri GWSS (Prokaryotes > Bacteria > Bacteroidota > Karelsulcia)
Derived from the reference map by orthology, which does not show that the pathway is active here.
Class: Genetic Information Processing > Transcription

Genes:
  rpoB (SMGWSS_057): DNA-directed RNA polymerase beta subunit [K03043; EC 2.7.7.6]
  rpoC (SMGWSS_056): DNA-directed RNA polymerase beta' subunit [K03046; EC 2.7.7.6]
  rpoA (SMGWSS_245): DNA-directed RNA polymerase, alpha subunit [K03040; EC 2.7.7.6]
